AGORA2 Escherichia coli KTE207: Biotin metabolism
Organism: Escherichia coli KTE207
19 reactions and 12 genes.

1. 8-amino-7-oxononanoate synthase (AOXSr), EC 2.3.1.47
   L-alanine + H+ + Pimeloyl-CoA <-> 8-Amino-7-oxononanoate + CO2 + CoA  (cytosol)

2. adenosylmethionine-8-amino-7-oxononanoate transaminase (AMAOTr), EC 2.6.1.62
   8-Amino-7-oxononanoate + S-Adenosyl-L-methionine <-> S-Adenosyl-4-methylthio-2-oxobutanoate + 7,8-Diaminononanoate  (cytosol)
   Genes: 1181753.3.1486.peg

3. dethiobiotin synthase (DBTS), EC 6.3.3.3
   ATP + CO2 + 7,8-Diaminononanoate -> ADP + Dethiobiotin + 3 H+ + phosphate  (cytosol)
   Genes: 1181753.3.1490.peg or 1181753.3.2384.peg

4. Biotin synthase (BTS4), EC 2.8.1.6
   S-Adenosyl-L-methionine + Dethiobiotin + Sulfur -> Biotin + 5-Deoxyadenosine + H+ + L-methionine  (cytosol)
   Genes: 1181753.3.1487.peg

5. Biotin-amide amidohydrolase (BAAH)
   Biotin amide + H2O <-> Biotin + Ammonium  (cytosol)
   Genes: WP_001298411.1 or A15O_RS22565

6. Biotin sulfoxide reductase (BSORx), EC 1.-.-.-
   d-biotin d-sulfoxide + H+ + NADH -> Biotin + H2O + NAD+  (cytosol)
   Genes: A15O_RS01560

7. Biotin sulfoxide reductase (BSORy), EC 1.-.-.-
   d-biotin d-sulfoxide + H+ + NADPH -> Biotin + H2O + NADP+  (cytosol)
   Genes: A15O_RS01560

8. biotin-carboxyl-carrier-protein:carbon-dioxide ligase (ADP-forming) (BTNCLi)
   Holocarboxylase (biotin covalent bound to Lys residue of apoC) + ATP + Bicarbonate -> ADP + Carboxybiotin-carboxyl-carrier protein + H+ + phosphate  (cytosol)
   Genes: (unknown gene and A15O_RS03090 and A15O_RS03085 and A15O_RS22470) or WP_000815579.1

9. Biotinidase (Biotin) (BTND1), EC 3.5.1.12
   Biocytin + H2O -> Biotin + L-lysine  (cytosol)
   Genes: WP_001298411.1 or A15O_RS22565

10. Malonyl-CoA methyltransferase BioC (MALCOAMT), EC 2.1.1.197
   S-Adenosyl-L-methionine + Malonyl-CoA -> S-Adenosyl-L-homocysteine + Malonyl-CoA methyl ester  (cytosol)

11. Malonyl-CoA condensation catalyzed by FabH (MALCOACD)
   H+ + Malonyl-[acyl-carrier protein] + Malonyl-CoA methyl ester -> 3-ketoglutaryl-ACP methyl ester + CO2 + CoA  (cytosol)

12. 3-ketoacyl-ACP-reductase (FabG) (3OAACPR1)
   3-ketoglutaryl-ACP methyl ester + H+ + NADPH -> 3-hydroxyglutaryl-ACP methyl ester + NADP+  (cytosol)

13. 3-hydroxyacyl-ACP-dehydratase (FabZ) (3HACPR1)
   3-hydroxyglutaryl-ACP methyl ester -> Enoylglutaryl-ACP methyl ester + H2O  (cytosol)

14. Enoyl-ACP-reductase (FabI) (EACPR1)
   Enoylglutaryl-ACP methyl ester + H+ + NADPH -> Glutaryl-ACP methyl ester + NADP+  (cytosol)

15. Glutaryl-ACP condensation catalyzed by FabB or FabF (GACPCD)
   Glutaryl-ACP methyl ester + H+ + Malonyl-[acyl-carrier protein] -> 3-ketopimeloyl-ACP methyl ester + acyl carrier protein + CO2  (cytosol)

16. 3-ketoacyl-ACP-reductase (FabG) (3OAACPR2)
   3-ketopimeloyl-ACP methyl ester + H+ + NADPH -> 3-hydroxypimeloyl-ACP methyl ester + NADP+  (cytosol)

17. 3-hydroxyacyl-ACP-dehydratase (FabZ) (3HACPR2)
   3-hydroxypimeloyl-ACP methyl ester -> Enoylpimeloyl-ACP methyl ester + H2O  (cytosol)

18. Enoyl-ACP-reductase (FabI) (EACPR2)
   Enoylpimeloyl-ACP methyl ester + H+ + NADPH -> NADP+ + Pimeloyl-ACP methyl ester  (cytosol)

19. Cleavage of ester from pimeloyl-ACP methyl ester (BioH) (PMACPME), EC 3.1.1.85
   H2O + Pimeloyl-ACP methyl ester -> H+ + methanol + Pimeloyl-ACP  (cytosol)
   Genes: 1181753.3.4376_4.peg